One subsystem of The Consensus Genome-Scale Metabolic Model of Yeast (hongzhonglu/digital_cell_course), a genome-scale metabolic model of Saccharomyces cerevisiae S288C: 8 reactions and 13 genes.

- 2-oxoadipic acid + L-glutamate ⇌ 2-oxoglutarate + L-2-aminoadipate in the cytoplasm. 2-aminoadipate transaminase (EC 2.6.1.39, 2.6.1.57, 2.6.1.7), encoded by YER152C or ARO8 [YGL202W] or BNA3 [YJL060W]. PMID 10714900, 19342587. KEGG R01939; MetaNetX MNXR95160.
- ATP + H+ + L-2-aminoadipate + NADPH → AMP + diphosphate + L-allysine + NADP(+) in the cytoplasm. L-aminoadipate-semialdehyde dehydrogenase (NADPH) (EC 1.2.1.31, 1.2.1.95, 2.7.8.7), encoded by LYS2 [YBR115C] and LYS5 [YGL154C]. PMID 3928261. MetaNetX MNXR95156.
- H+ + L-allysine + L-glutamate + NADPH → H2O + L-saccharopine + NADP(+) in the cytoplasm. saccharopine dehydrogenase (NADP, L-glutamate forming) (EC 1.5.1.10), encoded by LYS9 [YNR050C]. PMID 3123231. KEGG R02315; MetaNetX MNXR104236.
- H2O + L-saccharopine + NAD → 2-oxoglutarate + H+ + L-lysine + NADH in the cytoplasm. saccharopine dehydrogenase (NAD, L-lysine forming) (EC 1.5.1.7), encoded by LYS1 [YIR034C]. PMID 3928261. KEGG R00715; MetaNetX MNXR104237.
- homocitrate ⇌ but-1-ene-1,2,4-tricarboxylic acid + H2O in the mitochondrion. 2-methylcitrate dehydratase (EC 4.2.1.36), encoded by LYS4 [YDR234W]. PMID 5908136. KEGG R03444; MetaNetX MNXR141287. MetaNetX ID curated (PR #220)
- but-1-ene-1,2,4-tricarboxylic acid + H2O ⇌ homoisocitrate in the mitochondrion. homoacontinate hydratase (EC 4.2.1.36), encoded by ACO2 [YJL200C] or LYS4 [YDR234W]. PMID 2507177. KEGG R04371; MetaNetX MNXR100552.
- homoisocitrate + NAD → 2-oxoadipic acid + carbon dioxide + NADH in the mitochondrion. homoisocitrate dehydrogenase (EC 1.1.1.87), encoded by LYS12 [YIL094C]. PMID 10714900. KEGG R01934; MetaNetX MNXR107239. model.S(606,430) curated (PR #222)
- S-adenosyl-L-methionine + L-lysine-[histone] ⇌ H+ + S-adenosyl-L-homocysteine + N6-methyl-L-lysine-[histone] in the nucleus. S-Adenosyl-L-methionine:histone-L-lysine N6-methyltransferase (EC 2.1.1.43), encoded by SET1 [YHR119W] or DOT1 [YDR440W] or SET2 [YJL168C]. KEGG R03938; MetaNetX MNXR108541. added after new annotation (PR #142)

Genes: YER152C, ARO8, BNA3, LYS4, ACO2, LYS12, LYS2, LYS5, LYS1, LYS9, SET1, DOT1, SET2

Subsystem: Lysine metabolism